output (mishakula-group/BioEMMA_article): pinoresinol degradation
Organism: an organism or community that the file does not name
5 reactions and 8 genes.

reaction | equation | compartment | EC | gene rule | PMID
rxn02141_c0: 3-oxoadipate:NAD+ oxidoreductase | H+ + NADH + Maleylacetate → NAD + 3-Oxoadipate | cytosol | 1.3.1.32 | GJPNBCKF_00715 or GJPNBCKF_02933 or GJPNBCKF_03039 or GJPNBCKF_03333 or GJPNBCKF_03409 or GJPNBCKF_03979 or GJPNBCKF_04011 or GJPNBCKF_04182 | -
rxn02142_c0: 3-oxoadipate:NADP+ oxidoreductase | H+ + NADPH + Maleylacetate → NADP + 3-Oxoadipate | cytosol | 1.3.1.32 | GJPNBCKF_00715 or GJPNBCKF_02933 or GJPNBCKF_03039 or GJPNBCKF_03333 or GJPNBCKF_03409 or GJPNBCKF_03979 or GJPNBCKF_04011 or GJPNBCKF_04182 | -
rxn03969_c0: vanillin:NAD oxidoreductase | H2O + NAD + Vanillin → 2 H+ + NADH + Vanillate | cytosol | 1.2.1.67 | GJPNBCKF_00715 or GJPNBCKF_02933 or GJPNBCKF_03039 or GJPNBCKF_03333 or GJPNBCKF_03409 or GJPNBCKF_03979 or GJPNBCKF_04011 or GJPNBCKF_04182 | -
rxn12681_c0: Vanillin: NAD oxidoreductase (34dhbald) | H2O + NAD + Protocatechualdehyde ⇌ H+ + NADH + Protocatechuate | cytosol | 1.2.1.67 | GJPNBCKF_00715 or GJPNBCKF_02933 or GJPNBCKF_03039 or GJPNBCKF_03333 or GJPNBCKF_03409 or GJPNBCKF_03979 or GJPNBCKF_04011 or GJPNBCKF_04182 | -
rxn16086_c0: maleylacetate reductase | H+ + NADH + 5-Methylmaleylacetate → NAD + 2-Methyl-3-oxoadipate | cytosol | 1.3.1.32 | GJPNBCKF_00715 or GJPNBCKF_02933 or GJPNBCKF_03039 or GJPNBCKF_03333 or GJPNBCKF_03409 or GJPNBCKF_03979 or GJPNBCKF_04011 or GJPNBCKF_04182 | -